Reactions with no subsystem in Shewanella baltica
Subsystem of Shewanella_baltica_S32_bc27_testmultiplegenomes (TheMEMOLab/SalmonMicrobialGenomeAtlas_SMGA), a genome-scale metabolic model of Shewanella baltica. It holds 21 reactions and 31 genes.

1. ATP synthase (four protons for one ATP) (ATPS4r), EC 3.6.3.14
   ADP [cytosol] + 4 H+ [extracellular space] + phosphate [cytosol] <=> ATP [cytosol] + H2O [cytosol] + 3 H+ [cytosol]
   Genes: Shewanella_baltica_S32_bc27__testmultiplegenomes.RAST.CDS.4475 or Shewanella_baltica_S32_bc27__testmultiplegenomes.RAST.CDS.4476 or (Shewanella_baltica_S32_bc27__testmultiplegenomes.RAST.CDS.4473 and Shewanella_baltica_S32_bc27__testmultiplegenomes.RAST.CDS.4470 and Shewanella_baltica_S32_bc27__testmultiplegenomes.RAST.CDS.4478 and Shewanella_baltica_S32_bc27__testmultiplegenomes.RAST.CDS.4472 and Shewanella_baltica_S32_bc27__testmultiplegenomes.RAST.CDS.4474 and Shewanella_baltica_S32_bc27__testmultiplegenomes.RAST.CDS.4471) or Shewanella_baltica_S32_bc27__testmultiplegenomes.RAST.CDS.4477

2. formaldehyde glutathione ligase (spontaneous) (FALGTHLs), EC 4.4.1.22
   formaldehyde + Reduced glutathione <=> hydroxymethylglutathione  (cytosol)

3. formate dehydrogenase (quinone-8: 2 protons) (FDH2), EC 1.2.2.1
   Formate [cytosol] + 3 H+ [cytosol] + Ubiquinone-8 [cytosol] => CO2 [cytosol] + 2 H+ [extracellular space] + Ubiquinol-8 [cytosol]
   Genes: (Shewanella_baltica_S32_bc27__testmultiplegenomes.RAST.CDS.109 or Shewanella_baltica_S32_bc27__testmultiplegenomes.RAST.CDS.108) and (Shewanella_baltica_S32_bc27__testmultiplegenomes.RAST.CDS.4211 or Shewanella_baltica_S32_bc27__testmultiplegenomes.RAST.CDS.4215 or Shewanella_baltica_S32_bc27__testmultiplegenomes.RAST.CDS.111) and Shewanella_baltica_S32_bc27__testmultiplegenomes.RAST.CDS.110

4. Fe2 NAD oxidoreductase (FE2DH)
   2 Fe2+ + H+ + NAD+ <=> 2 Fe3+ + NADH  (cytosol)

5. bio1
   0.00280616 10-Formyltetrahydrofolate + 0.00280616 2-Demethylmenaquinone 8 + 0.00280616 5-Methyltetrahydrofolate + 0.00280616 acyl carrier protein + 0.0250106 Peptidoglycan polymer (n subunits) + 0.00280616 Adenosylcobalamin + 0.427934 L-alanine + 0.00280616 S-Adenosyl-L-methionine + 0.246697 L-arginine + 0.200831 L-asparagine + 0.200831 L-aspartate + 40.1102 ATP + 0.00280616 Biotin + 0.00280616 calcium(2+) + 0.00280616 Chloride + 0.0311453 cardiolipin (tetraoctadecanoyl, n-C18:0) + 0.00280616 CoA + 0.00280616 Co2+ + 0.0250106 core oligosaccharide lipid A + 0.0841036 CTP + 0.00280616 Cu2+ + 0.0761465 L-cysteine + 0.0172069 dATP + 0.0148357 dCTP + 0.0148357 dGTP + DNA replication + 0.0172069 dTTP + 0.00280616 FAD + 0.00280616 Fe2+ + 0.00280616 Fe3+ + 0.00280616 FMN + 0.219088 L-glutamine + 0.219088 L-glutamate + 0.50987 Glycine + 0.00280616 Reduced glutathione + 0.135407 GTP + 35.5403 H2O + 0.0792636 L-histidine + 0.241799 L-isoleucine + 0.00280616 potassium + 0.375389 L-leucine + 0.285438 L-lysine + 0.127801 L-methionine + 0.00280616 magnesium + 0.00280616 Mn2+ + 0.00280616 Menaquinone 8 + 0.00280616 NAD+ + 0.00280616 NADP+ + 0.0311453 phosphatidylethanolamine (dioctadecanoyl, n-C18:0) + 0.0311453 Phosphatidylglycerol (dioctadecanoyl, n-C18:0) + 0.154519 L-phenylalanine + 0.00280616 Protoheme + 0.184355 L-proline + Protein biosynthesis + 0.00280616 Putrescine + 0.00280616 Pyridoxal 5-phosphate + 0.00280616 Ubiquinone-8 + 0.00280616 Riboflavin + RNA transcription + 0.179456 L-serine + 0.00280616 Siroheme + 0.00280616 sulfate + 0.00280616 Spermidine + 0.00280616 5,6,7,8-Tetrahydrofolate + 0.00280616 Thiamine diphosphate + 0.211073 L-threonine + 0.0472019 L-tryptophan + 0.120677 L-tyrosine + 0.00280616 UDP-N-acetyl-alpha-D-glucosamine(2-) + 0.0250106 Undecaprenyl diphosphate + 0.0908319 UTP + 0.352233 L-valine + 0.00280616 Zinc => 0.0250106 Peptidoglycan polymer (n-1 subunits) + 40 ADP + 0.00280616 apoprotein + Produced biomass + 0.00280616 Cobinamide + 0.00280616 5,6-Dimethylbenzimidazole + 40 H+ + 39.9972 phosphate + 0.484603 Diphosphate  (cytosol)

6. enterobactin Fe(III) binding (spontaneous) (FEENTERexs)
   Enterochelin + Fe3+ => Fe-enterobactin  (extracellular space)

7. flavin reductase (FLVR), EC 1.5.1.30, 1.5.1.41
   H+ + NADPH + Riboflavin => NADP+ + Reduced riboflavin  (cytosol)
   Genes: Shewanella_baltica_S32_bc27__testmultiplegenomes.RAST.CDS.490

8. flavin reductase (NAD) (FLVRx), EC 1.5.1.36, 1.5.1.41
   H+ + NADH + Riboflavin => NAD+ + Reduced riboflavin  (cytosol)
   Genes: Shewanella_baltica_S32_bc27__testmultiplegenomes.RAST.CDS.490

9. ferredoxin oxidoreductase (FRDOr)
   Reduced ferredoxin + NADP+ <=> Oxidized ferredoxin + H+ + NADPH  (cytosol)
   Genes: Shewanella_baltica_S32_bc27__testmultiplegenomes.RAST.CDS.666

10. hydrogenase (ubiquinone-8: 2 protons) (HYD1)
   Hydrogen [cytosol] + 2 H+ [cytosol] + Ubiquinone-8 [cytosol] => 2 H+ [extracellular space] + Ubiquinol-8 [cytosol]
   Genes: Shewanella_baltica_S32_bc27__testmultiplegenomes.RAST.CDS.3550 or Shewanella_baltica_S32_bc27__testmultiplegenomes.RAST.CDS.3172

11. NADH dehydrogenase (ubiquinone-8 ) (NADH5)
   H+ + NADH + Ubiquinone-8 => NAD+ + Ubiquinol-8  (cytosol)
   Genes: Shewanella_baltica_S32_bc27__testmultiplegenomes.RAST.CDS.1136 or Shewanella_baltica_S32_bc27__testmultiplegenomes.RAST.CDS.1688

12. NADH dehydrogenase (demethylmenaquinone-8 & 0 protons) (NADH9)
   2-Demethylmenaquinone 8 + H+ + NADH => 2-Demethylmenaquinol 8 + NAD+  (cytosol)
   Genes: Shewanella_baltica_S32_bc27__testmultiplegenomes.RAST.CDS.1136

13. Nitrate reductase (Ubiquinol-8) (NO3R1)
   2 H+ [cytosol] + Nitrate [cytosol] + Ubiquinol-8 [cytosol] => H2O [cytosol] + 2 H+ [extracellular space] + Nitrite [cytosol] + Ubiquinone-8 [cytosol]
   Genes: Shewanella_baltica_S32_bc27__testmultiplegenomes.RAST.CDS.1945 and (Shewanella_baltica_S32_bc27__testmultiplegenomes.RAST.CDS.808 or Shewanella_baltica_S32_bc27__testmultiplegenomes.RAST.CDS.1944)

14. Cytochrome c nitrite reductase (NTRIR5)
   6 Ferricytochrome c + 2 H2O + Ammonium <=> 6 Ferrocytochrome C + 8 H+ + Nitrite  (cytosol)
   Genes: Shewanella_baltica_S32_bc27__testmultiplegenomes.RAST.CDS.651

15. cytochrome-c oxidase (2 protons) (CYO1b)
   2 Ferrocytochrome C + 2 H+ + 0.5 O2 => 2 Ferricytochrome c + H2O  (cytosol)
   Genes: Shewanella_baltica_S32_bc27__testmultiplegenomes.RAST.CDS.4299 or Shewanella_baltica_S32_bc27__testmultiplegenomes.RAST.CDS.4302 or Shewanella_baltica_S32_bc27__testmultiplegenomes.RAST.CDS.4300

16. cytochrome-c oxidase (H+/e- = 2) (CYOO3), EC 1.9.3.1
   2 Ferrocytochrome C [cytosol] + 6 H+ [cytosol] + 0.5 O2 [cytosol] => 2 Ferricytochrome c [cytosol] + H2O [cytosol] + 4 H+ [extracellular space]
   Genes: Shewanella_baltica_S32_bc27__testmultiplegenomes.RAST.CDS.4299 and Shewanella_baltica_S32_bc27__testmultiplegenomes.RAST.CDS.4300 and Shewanella_baltica_S32_bc27__testmultiplegenomes.RAST.CDS.4302

17. polyphosphate kinase (PPK2)
   ATP + Diphosphate => ADP + triphosphate(5-)  (cytosol)
   Genes: Shewanella_baltica_S32_bc27__testmultiplegenomes.RAST.CDS.1865

18. polyphosphate kinase (PPKr)
   ATP + phosphate <=> ADP + Diphosphate  (cytosol)
   Genes: Shewanella_baltica_S32_bc27__testmultiplegenomes.RAST.CDS.1865

19. sedoheptulose 7-phosphate isomerase (S7PI), EC 5.3.1.28
   Sedoheptulose 7-phosphate => D-Glycero-D-manno-heptose 7-phosphate  (cytosol)

20. NADH dehydrogenase (menaquinone-8 & 0 protons) (NADH10)
   H+ + Menaquinone 8 + NADH => Menaquinol 8 + NAD+  (cytosol)
   Genes: Shewanella_baltica_S32_bc27__testmultiplegenomes.RAST.CDS.1136

21. Trimethylamine N-oxide reductase (menaquinol 8) (TMAOR1)
   H+ + Menaquinol 8 + Trimethylamine N-oxide => H2O + Menaquinone 8 + trimethylamine  (cytosol)
   Genes: Shewanella_baltica_S32_bc27__testmultiplegenomes.RAST.CDS.3401 or Shewanella_baltica_S32_bc27__testmultiplegenomes.RAST.CDS.3400

Genes: Shewanella_baltica_S32_bc27__testmultiplegenomes.RAST.CDS.4475, Shewanella_baltica_S32_bc27__testmultiplegenomes.RAST.CDS.4476, Shewanella_baltica_S32_bc27__testmultiplegenomes.RAST.CDS.4473, Shewanella_baltica_S32_bc27__testmultiplegenomes.RAST.CDS.4470, Shewanella_baltica_S32_bc27__testmultiplegenomes.RAST.CDS.4478, Shewanella_baltica_S32_bc27__testmultiplegenomes.RAST.CDS.4472, Shewanella_baltica_S32_bc27__testmultiplegenomes.RAST.CDS.4474, Shewanella_baltica_S32_bc27__testmultiplegenomes.RAST.CDS.4471, Shewanella_baltica_S32_bc27__testmultiplegenomes.RAST.CDS.4477, Shewanella_baltica_S32_bc27__testmultiplegenomes.RAST.CDS.4299, Shewanella_baltica_S32_bc27__testmultiplegenomes.RAST.CDS.4302, Shewanella_baltica_S32_bc27__testmultiplegenomes.RAST.CDS.4300, Shewanella_baltica_S32_bc27__testmultiplegenomes.RAST.CDS.109, Shewanella_baltica_S32_bc27__testmultiplegenomes.RAST.CDS.108, Shewanella_baltica_S32_bc27__testmultiplegenomes.RAST.CDS.4211, Shewanella_baltica_S32_bc27__testmultiplegenomes.RAST.CDS.4215, Shewanella_baltica_S32_bc27__testmultiplegenomes.RAST.CDS.111, Shewanella_baltica_S32_bc27__testmultiplegenomes.RAST.CDS.110, Shewanella_baltica_S32_bc27__testmultiplegenomes.RAST.CDS.490, Shewanella_baltica_S32_bc27__testmultiplegenomes.RAST.CDS.666, Shewanella_baltica_S32_bc27__testmultiplegenomes.RAST.CDS.3550, Shewanella_baltica_S32_bc27__testmultiplegenomes.RAST.CDS.3172, Shewanella_baltica_S32_bc27__testmultiplegenomes.RAST.CDS.1136, Shewanella_baltica_S32_bc27__testmultiplegenomes.RAST.CDS.1688, Shewanella_baltica_S32_bc27__testmultiplegenomes.RAST.CDS.1945, Shewanella_baltica_S32_bc27__testmultiplegenomes.RAST.CDS.808, Shewanella_baltica_S32_bc27__testmultiplegenomes.RAST.CDS.1944, Shewanella_baltica_S32_bc27__testmultiplegenomes.RAST.CDS.651, Shewanella_baltica_S32_bc27__testmultiplegenomes.RAST.CDS.1865, Shewanella_baltica_S32_bc27__testmultiplegenomes.RAST.CDS.3401, Shewanella_baltica_S32_bc27__testmultiplegenomes.RAST.CDS.3400